ecoli_k12-draft (kshitijtandon/fisabio-gapseq-workshop): 5-aminoimidazole ribonucleotide biosynthesis I
Organism: an organism or community that the file does not name
5 reactions and 4 genes.

1. 5-phosphoribosylamine:diphosphate phospho-alpha-D-ribosyltransferase (glutamate-amidating) (rxn00790_c0), EC 2.4.2.14
   H2O + L-Glutamine + PRPP => PPi + H+ + L-Glutamate + 5-Phosphoribosylamine  (cytosol)
   Genes: NP_416815.1

2. 5-Phospho-D-ribosylamine:glycine ligase (ADP-forming) (rxn02895_c0), EC 6.3.4.13, 6.3.1.3
   ATP + Glycine + 5-Phosphoribosylamine => Phosphate + H+ + ADP + GAR  (cytosol)
   Genes: NP_418433.1

3. 10-Formyltetrahydrofolate:5'-phosphoribosylglycinamide formyltransferase (rxn03004_c0), EC 2.1.2.2
   10-Formyltetrahydrofolate + GAR <=> H+ + Tetrahydrofolate + N-Formyl-GAR  (cytosol)
   Genes: NP_416995.1

4. 5'-Phosphoribosylformylglycinamide:L-glutamine amido-ligase (ADP-forming) (rxn03084_c0), EC 6.3.5.3
   H2O + ATP + L-Glutamine + N-Formyl-GAR => Phosphate + H+ + ADP + L-Glutamate + 5'-Phosphoribosylformylglycinamidine  (cytosol)

5. 2-(Formamido)-N1-(5-phosphoribosyl)acetamidine cyclo-ligase (ADP-forming) (rxn02937_c0), EC 6.3.3.1
   ATP + 5'-Phosphoribosylformylglycinamidine => Phosphate + H+ + ADP + AIR  (cytosol)
   Genes: NP_416994.1

Genes: NP_416815.1, NP_418433.1, NP_416994.1, NP_416995.1